Kavšček2015 - Genome-scale metabolic model of Yarrowia lipolytica (iMK735) (27410/group-assingment-team-10): Cysteine Metabolism
Organism: Yarrowia lipolytica CLIB122
9 reactions and 9 genes.

1. sulfate adenylyltransferase, EC 2.7.7.4
   ATP + H + Sulfate => Adenosine 5 phosphosulfate + Diphosphate  (cytosol)
   Genes: YALI0B08184g

2. adenylyl sulfate kinase, EC 2.7.1.25
   Adenosine 5 phosphosulfate + ATP => ADP + H + 3 Phosphoadenylyl sulfate  (cytosol)
   Genes: YALI0E00418g

3. phosphoadenylyl sulfate reductase thioredoxin, EC 1.8.4.8
   3 Phosphoadenylyl sulfate + Reduced thioredoxin => 2 H + Adenosine 3 5 bisphosphate + Sulfite + Oxidized thioredoxin  (cytosol)
   Genes: YALI0B08140g

4. 3 5 bisphosphate nucleotidase, EC 3.1.3.7
   H2O + Adenosine 3 5 bisphosphate => AMP + Phosphate  (cytosol)
   Genes: YALI0F27665g

5. sulfite reductase NADPH2, EC 1.8.2.2
   3 H2O + Hydrogen sulfide + 3 NADP+ <=> 5 H + 3 Nicotinamide adenine dinucleotide phosphate reduced + Sulfite  (cytosol)
   Genes: YALI0D11176g or YALI0E16368g

6. sulfate adenylyltransferase ADP, EC 2.7.7.5
   ADP + H + Sulfate <=> Adenosine 5 phosphosulfate + Phosphate  (cytosol)
   Genes: YALI0F30349g

7. serine O acetyltransferase irreversible, EC 2.3.1.30
   Acetyl CoA + L Serine => O Acetyl L serine + CoA  (cytosol)

8. cysteine synthase, EC 2.5.1.47, 2.5.1.65
   O Acetyl L serine + Hydrogen sulfide => Acetate + L Cysteine + H  (cytosol)
   Genes: YALI0E08536g

9. Cysteinyl tRNA synthetase, EC 6.1.1.16
   ATP + L Cysteine + tRNA Cys R => AMP + L Cysteinyl tRNA Cys + Diphosphate  (cytosol)
   Genes: YALI0D15268g

Genes: YALI0E00418g, YALI0F27665g, YALI0E08536g, YALI0D15268g, YALI0B08140g, YALI0B08184g, YALI0F30349g, YALI0D11176g, YALI0E16368g